Fatty acid biosynthesis, mitochondria in an organism or community that the file does not name
Subsystem of iLB1025_tmp (combogenomics/SyntheticMicrobialLoop), a genome-scale metabolic model of an organism or community that the file does not name. It holds 32 reactions and 7 genes.
The model file names no subsystems; reactions are grouped by the subsystem or pathway that their identifiers have in BiGG, VMH, KEGG or MetaCyc, so a group may be only a fragment of its pathway.

1. (3Z)-butenoyl-CoA isomerase (BUT3ZI_m)
   3-Butenoyl-CoA → (2E)-butenoyl-CoA (Crotonyl-CoA)  (mitochondrion)
   Genes: 301332

2. 3-oxoacyl-[acyl-carrier-protein] reductase (C4:0 forming)(mitochondrial) (3OAR40_m), EC 1.1.1.100
   Acetoacetyl-[acyl-carrier protein] + H+ + NADPH → (3R)-3-Hydroxybutanoyl-[acyl-carrier protein] + NADP+  (mitochondrion)
   Genes: 301512

3. 3-hydroxyacyl-[acyl-carrier-protein] dehydratase (C4:1(2E) forming)(mitochondrial) (3HAD41_m)
   (3R)-3-Hydroxybutanoyl-[acyl-carrier protein] → (2E)-butenoyl-[acyl-carrier protein] + H2O  (mitochondrion)
   Genes: 303733

4. Enoyl-[acyl-carrier-protein] reductase (NADH) (C4:0 forming)(mitochondrial) (EAR40_m)
   (2E)-butenoyl-[acyl-carrier protein] + H+ + NADH → Butyryl-[acyl-carrier protein] + NAD+  (mitochondrion)
   Genes: 304487

5. 3-oxoacyl-[acyl-carrier-protein] synthase (C6:0 forming)(mitochondrial) (3OAS60_m), EC 2.3.1.86
   Butyryl-[acyl-carrier protein] + H+ + Malonyl-[acyl-carrier protein] → 3-oxo-hexanoyl-[acyl carrier protein] + Acyl-carrier protein + CO2  (mitochondrion)
   Genes: 301561

6. 3-oxoacyl-[acyl-carrier-protein] reductase (C6:0 forming)(mitochondrial) (3OAR60_m), EC 1.1.1.100, 2.3.1.-, 2.3.1.85
   3-oxo-hexanoyl-[acyl carrier protein] + H+ + NADPH → 3-Hydroxyhexanoyl-[acyl carrier protein] + NADP+  (mitochondrion)
   Genes: 301512

7. 3-hydroxyacyl-[acyl-carrier-protein] dehydratase (C6:1(2E) forming)(mitochondrial) (3HAD61_m)
   3-Hydroxyhexanoyl-[acyl carrier protein] → H2O + (2E)-hexenoyl-[acyl-carrier protein]  (mitochondrion)
   Genes: 303733

8. Enoyl-[acyl-carrier-protein] reductase (NADH) (C6:0 forming)(mitochondrial) (EAR60_m)
   H+ + NADH + (2E)-hexenoyl-[acyl-carrier protein] → Hexanoyl-[acyl-carrier protein] (C6:0) + NAD+  (mitochondrion)
   Genes: 304487

9. 3-oxoacyl-[acyl-carrier-protein] synthase (C8:0 forming)(mitochondrial) (3OAS80_m), EC 2.3.1.86
   H+ + Hexanoyl-[acyl-carrier protein] (C6:0) + Malonyl-[acyl-carrier protein] → 3-oxo-octyl-[acyl carrier protein] + Acyl-carrier protein + CO2  (mitochondrion)
   Genes: 301561

10. 3-oxoacyl-[acyl-carrier-protein] reductase (C8:0 forming)(mitochondrial) (3OAR80_m), EC 1.1.1.100, 2.3.1.-, 2.3.1.85
   3-oxo-octyl-[acyl carrier protein] + H+ + NADPH → 3-hydroxyoctanoyl-[acyl carrier protein] + NADP+  (mitochondrion)
   Genes: 301512

11. 3-hydroxyacyl-[acyl-carrier-protein] dehydratase (C8:1(2E) forming)(mitochondrial) (3HAD81_m)
   3-hydroxyoctanoyl-[acyl carrier protein] → H2O + (2E)-octenoyl-[acyl-carrier protein]  (mitochondrion)
   Genes: 303733

12. Enoyl-[acyl-carrier-protein] reductase (NADH) (C8:0 forming)(mitochondrial) (EAR80_m)
   H+ + NADH + (2E)-octenoyl-[acyl-carrier protein] → NAD+ + Octanoyl-[acyl-carrier protein] (C8:0)  (mitochondrion)
   Genes: 304487

13. 3-oxoacyl-[acyl-carrier-protein] synthase (C10:0 forming)(mitochondrial) (3OAS100_m), EC 2.3.1.86
   H+ + Malonyl-[acyl-carrier protein] + Octanoyl-[acyl-carrier protein] (C8:0) → 3-oxo-decyl-[acyl carrier protein] + Acyl-carrier protein + CO2  (mitochondrion)
   Genes: 301561

14. 3-oxoacyl-[acyl-carrier-protein] reductase (C10:0 forming)(mitochondrial) (3OAR100_m), EC 1.1.1.100, 2.3.1.-, 2.3.1.85
   3-oxo-decyl-[acyl carrier protein] + H+ + NADPH → 3-hydroxydecanoyl-[acyl carrier protein] + NADP+  (mitochondrion)
   Genes: 301512

15. 3-hydroxyacyl-[acyl-carrier-protein] dehydratase (C10:1(2E) forming)(mitochondrial) (3HAD101_m)
   3-hydroxydecanoyl-[acyl carrier protein] → H2O + (2E)-decenoyl-[acyl-carrier protein]  (mitochondrion)
   Genes: 303733

16. Enoyl-[acyl-carrier-protein] reductase (NADH) (C10:0 forming)(mitochondrial) (EAR100_m)
   H+ + NADH + (2E)-decenoyl-[acyl-carrier protein] → Decanoyl-[acyl-carrier protein] + NAD+  (mitochondrion)
   Genes: 304487

17. 3-oxoacyl-[acyl-carrier-protein] synthase (C12:0 forming)(mitochondrial) (3OAS120_m), EC 2.3.1.86
   Decanoyl-[acyl-carrier protein] + H+ + Malonyl-[acyl-carrier protein] → 3-oxo-dodecyl-[acyl carrier protein] + Acyl-carrier protein + CO2  (mitochondrion)
   Genes: 301561

18. 3-oxoacyl-[acyl-carrier-protein] reductase (C12:0 forming)(mitochondrial) (3OAR120_m), EC 1.1.1.100, 2.3.1.-, 2.3.1.85
   3-oxo-dodecyl-[acyl carrier protein] + H+ + NADPH → 3-hydroxydodecanoyl-[acyl carrier protein] + NADP+  (mitochondrion)
   Genes: 301512

19. 3-hydroxyacyl-[acyl-carrier-protein] dehydratase (C12:1(2E) forming)(mitochondrial) (3HAD121_m), EC 4.2.1.61
   3-hydroxydodecanoyl-[acyl carrier protein] → H2O + (2E)-dodecenoyl-[acyl-carrier protein]  (mitochondrion)
   Genes: 303733

20. Enoyl-[acyl-carrier-protein] reductase (NADH) (C12:0 forming)(mitochondrial) (EAR120_m)
   H+ + NADH + (2E)-dodecenoyl-[acyl-carrier protein] → Dodecanoyl-[acyl-carrier protein] + NAD+  (mitochondrion)
   Genes: 304487

21. 3-oxoacyl-[acyl-carrier-protein] synthase (C14:0 forming)(mitochondrial) (3OAS140_m), EC 2.3.1.86
   Dodecanoyl-[acyl-carrier protein] + H+ + Malonyl-[acyl-carrier protein] → 3-oxo-tetradecyl-[acyl carrier protein] + Acyl-carrier protein + CO2  (mitochondrion)
   Genes: 301561

22. 3-oxoacyl-[acyl-carrier-protein] reductase (C14:0 forming)(mitochondrial) (3OAR140_m), EC 1.1.1.100, 2.3.1.-, 2.3.1.85
   3-oxo-tetradecyl-[acyl carrier protein] + H+ + NADPH → 3-hydroxytetradecanoyl-[acyl carrier protein] + NADP+  (mitochondrion)
   Genes: 301512

23. 3-hydroxyacyl-[acyl-carrier-protein] dehydratase (C14:1(2E) forming)(mitochondrial) (3HAD141_m), EC 4.2.1.61
   3-hydroxytetradecanoyl-[acyl carrier protein] → H2O + (2E)-tetradecenoyl-[acyl-carrier protein]  (mitochondrion)
   Genes: 303733

24. Enoyl-[acyl-carrier-protein] reductase (NADH) (C14:0 forming)(mitochondrial) (EAR140_m)
   H+ + NADH + (2E)-tetradecenoyl-[acyl-carrier protein] → Myristoyl-[acyl-carrier protein] (C14:0) + NAD+  (mitochondrion)
   Genes: 304487

25. 3-oxoacyl-[acyl-carrier-protein] synthase (C16:0 forming)(mitochondrial) (3OAS160_m), EC 2.3.1.86
   H+ + Malonyl-[acyl-carrier protein] + Myristoyl-[acyl-carrier protein] (C14:0) → 3-oxo-hexadecanoyl-[acyl carrier protein] + Acyl-carrier protein + CO2  (mitochondrion)
   Genes: 301561

26. 3-oxoacyl-[acyl-carrier-protein] reductase (C16:0 forming)(mitochondrial) (3OAR160_m), EC 1.1.1.100, 2.3.1.-, 2.3.1.85
   3-oxo-hexadecanoyl-[acyl carrier protein] + H+ + NADPH → (3R)-3-Hydroxypalmitoyl-[acyl-carrier protein] + NADP+  (mitochondrion)
   Genes: 301512

27. 3-hydroxyacyl-[acyl-carrier-protein] dehydratase (C16:1(2E) forming)(mitochondrial) (3HAD161_m), EC 4.2.1.61
   (3R)-3-Hydroxypalmitoyl-[acyl-carrier protein] → H2O + (2E)-hexadecenoyl-[acyl-carrier protein]  (mitochondrion)
   Genes: 303733

28. Enoyl-[acyl-carrier-protein] reductase (NADH) (C16:0 forming)(mitochondrial) (EAR160_m)
   H+ + NADH + (2E)-hexadecenoyl-[acyl-carrier protein] → NAD+ + Palmitoy-[acyl-carrier protein] (C16:0)  (mitochondrion)
   Genes: 304487

29. fatty-acyl-ACP hydrolase (n-C16:0) (FA160ACPH_m)
   H2O + Palmitoy-[acyl-carrier protein] (C16:0) → Acyl-carrier protein + H+ + Hexadecanoate (C16:0)  (mitochondrion)
   Genes: 306188

30. long-chain acyl-CoA synthetase (16:0) (FACOAL_160_m)
   ATP + CoA + Hexadecanoate (C16:0) → AMP + Palmitoyl-CoA (C16:0) + Diphosphate  (mitochondrion)
   Genes: 311515

31. Proteolysis of btnccp, mitochondria (BTNCCPP_m)
   Holo-[carboxylase] + H2O → Apo-[carboxylase] (no lys residue) + Biocytin  (mitochondrion)

32. accp formation, mitochondria (ACCPF_m)
   Apo-[carboxylase] (no lys residue) + L-Lysine → Apo-[carboxylase] + H2O + H+  (mitochondrion)